Klebsiella_aerogenes_MODEL (pavan-kumar-s/community_modelling): Murein Recycling
Organism: Klebsiella aerogenes
7 reactions and 12 genes.
The model file names no subsystems; reactions are grouped by the subsystem or pathway that their identifiers have in BiGG, VMH, KEGG or MetaCyc, so a group may be only a fragment of its pathway.

1. N-Acetyl-D-glucosamine(anhydrous)N-Acetylmuramyl-tripeptide amidase
   H2O + N-Acetyl-D-glucosamine(anhydrous)N-Acetylmuramyl-tripeptide ⇌ L-alanine-D-glutamate-meso-2,6-diaminoheptanedioate + N-Acetyl-D-glucosamine(anhydrous)N-Acetylmuramic acid  (cytosol)
   Genes: (Klebsiella_aerogenes.CDS.3035 and Klebsiella_aerogenes.CDS.4124) or (Klebsiella_aerogenes.CDS.3284 and Klebsiella_aerogenes.CDS.4240 and Klebsiella_aerogenes.CDS.1747 and Klebsiella_aerogenes.CDS.4124)

2. anhydrous-N-Acetylmuramyl-tripeptide amidase
   H2O + 1,6-anhydrous-N-Acetylmuramyl-tripeptide ⇌ L-alanine-D-glutamate-meso-2,6-diaminoheptanedioate + 1,6-anhydrous-N-Acetylmuramate  (cytosol)
   Genes: (Klebsiella_aerogenes.CDS.3035 and Klebsiella_aerogenes.CDS.4124) or (Klebsiella_aerogenes.CDS.3284 and Klebsiella_aerogenes.CDS.4240 and Klebsiella_aerogenes.CDS.1747 and Klebsiella_aerogenes.CDS.4124)

3. 1,6-anhydrous-N-Acetylmuramate kinase
   H2O + ATP + 1,6-anhydrous-N-Acetylmuramate → ADP + MurNAc 6-phosphate  (cytosol)
   Genes: Klebsiella_aerogenes.CDS.1315

4. anhydrous-N-Acetylmuramyl-tetrapeptide amidase
   H2O + 1,6-anhydrous-N-Acetylmuramyl-tetrapeptide ⇌ L-alanine-D-glutamate-meso-2,6-diaminoheptanedioate-D-alanine + 1,6-anhydrous-N-Acetylmuramate  (cytosol)
   Genes: (Klebsiella_aerogenes.CDS.3035 and Klebsiella_aerogenes.CDS.4124) or (Klebsiella_aerogenes.CDS.3284 and Klebsiella_aerogenes.CDS.4240 and Klebsiella_aerogenes.CDS.4124 and Klebsiella_aerogenes.CDS.1747)

5. UDP-N-acetylmuramate:L-alanyl-gamma-D-glutamyl-meso-diaminopimelate-D-alanine ligase
   ATP + UDP-MurNAc + L-alanine-D-glutamate-meso-2,6-diaminoheptanedioate-D-alanine → ADP + Phosphate + H+ + UDP-N-acetylmuramoyl-L-alanyl-D-gamma-glutamyl-meso-2,6-diaminopimelate-D-alanine  (cytosol)
   Genes: Klebsiella_aerogenes.CDS.3342

6. UDP-N-acetylmuramoyl-L-alanyl-D-gamma-glutamyl-meso-2,6-diaminopimelate-D-alanine L,D-carboxypeptidase
   H2O + UDP-N-acetylmuramoyl-L-alanyl-D-gamma-glutamyl-meso-2,6-diaminopimelate-D-alanine ⇌ D-Alanine + UDP-N-acetylmuramoyl-L-alanyl-D-gamma-glutamyl-meso-2-6-diaminopimelate  (cytosol)
   Genes: Klebsiella_aerogenes.CDS.462

7. murein D,D-endopeptidase (murein4px4px4p) (periplasm)
   H2O + three disacharide linked murein units (tetrapeptide crosslinked tetrapeptide (A2pm->D-ala) & tetrapeptide corsslinked tetrapeptide (A2pm->D-ala)) (middle of chain) ⇌ three disacharide linked murein units (tetrapeptide crosslinked tetrapeptide (A2pm->D-ala), one uncrosslinked tetrapaptide) (middle of chain)  (cytosol)
   Genes: Klebsiella_aerogenes.CDS.2702 and Klebsiella_aerogenes.CDS.2220 and Klebsiella_aerogenes.CDS.286 and Klebsiella_aerogenes.CDS.4088